# Caprolactam degradation - Citrobacter sp. Y3
KEGG pathway ciy00930
Organism: Citrobacter sp. Y3 (Prokaryotes > Bacteria > Enterobacteria > Citrobacter)
Genes are placed on KEGG's reference pathway by orthology. The organism may not use every step.
Only part of this genome's gene assignments is listed here.
Class: Metabolism > Xenobiotics biodegradation and metabolism

[Reactions]
5-Carboxy-2-pentenoyl-CoA => (3S)-3-Hydroxyadipyl-CoA. 5-Carboxy-2-pentenoyl-CoA + H2O <=> (3S)-3-Hydroxyadipyl-CoA (R06942, EC 4.2.1.17). Catalysed by 3-hydroxyacyl-CoA dehydrogenase / enoyl-CoA hydratase / 3-hydroxybutyryl-CoA epimerase: fadJ (HAP28_17610); 3-hydroxyacyl-CoA dehydrogenase / enoyl-CoA hydratase / 3-hydroxybutyryl-CoA epimerase / enoyl-CoA isomerase: fadB (HAP28_24640).
(3S)-3-Hydroxyadipyl-CoA => 3-Oxoadipyl-CoA. (3S)-3-Hydroxyadipyl-CoA + NAD+ <=> 3-Oxoadipyl-CoA + NADH + H+ (R06941, EC 1.1.1.35). Catalysed by 3-hydroxyacyl-CoA dehydrogenase / enoyl-CoA hydratase / 3-hydroxybutyryl-CoA epimerase: fadJ; 3-hydroxyacyl-CoA dehydrogenase / enoyl-CoA hydratase / 3-hydroxybutyryl-CoA epimerase / enoyl-CoA isomerase: fadB.
